lane121s003964_megahit (franciscozorrilla/soil_auxo): Membrane bioenergetics
Organism: an organism or community that the file does not name
5 reactions and 11 genes.
The model file names no subsystems; reactions are grouped by the subsystem or pathway that their identifiers have in BiGG, VMH, KEGG or MetaCyc, so a group may be only a fragment of its pathway.

reaction | equation | compartment | EC | gene rule | PMID
FMNRy: FMN reductase  NADPH dependent | FMN C17H19N4O9P + H+ + NADPH => Flavin mononucleotide reduced C17H21N4O9P + NADP+ | cytosol | - | k141_37_flag_0_multi_311_3333_len_968611_44 | -
HEMEOS_1: Heme O synthase | Farnesyl diphosphate + H2O + Protoheme => Heme O C49H56FeN4O5 + Diphosphate | cytosol | 2.5.1.- | k141_37_flag_0_multi_311_3333_len_968611_559 | -
CYTB_B2: Menaquinol oxidase  71 protons | 2 H+ [cytosol] + Menaquinol 7 [cytosol] + 0.5 O2 [cytosol] => H2O [cytosol] + 2 H+ [extracellular space] + Menaquinone 7 [cytosol] | several | - | k141_73_flag_0_multi_308_3876_len_1381611_1028 and k141_73_flag_0_multi_308_3876_len_1381611_1029 | -
NADH4: NADH dehydrogenase  Menaquinone 7  no proton | H+ + Menaquinone 7 + NADH => Menaquinol 7 + NAD+ | cytosol | - | k141_37_flag_0_multi_311_3333_len_968611_793 or k141_77_flag_1_multi_352_9859_len_598219_465 or k141_77_flag_1_multi_352_9859_len_598219_472 | -
CYTB_B3: Menauinol oxidase  72 protons | 4 H+ [cytosol] + Menaquinol 7 [cytosol] + 0.5 O2 [cytosol] => H2O [cytosol] + 4 H+ [extracellular space] + Menaquinone 7 [cytosol] | several | - | k141_59_flag_0_multi_321_9768_len_331806_32 and k141_59_flag_0_multi_321_9768_len_331806_33 and k141_59_flag_0_multi_321_9768_len_331806_34 and k141_59_flag_0_multi_321_9768_len_331806_35 | -

Genes: k141_73_flag_0_multi_308_3876_len_1381611_1028, k141_73_flag_0_multi_308_3876_len_1381611_1029, k141_59_flag_0_multi_321_9768_len_331806_32, k141_59_flag_0_multi_321_9768_len_331806_33, k141_59_flag_0_multi_321_9768_len_331806_34, k141_59_flag_0_multi_321_9768_len_331806_35, k141_37_flag_0_multi_311_3333_len_968611_44, k141_37_flag_0_multi_311_3333_len_968611_559, k141_37_flag_0_multi_311_3333_len_968611_793, k141_77_flag_1_multi_352_9859_len_598219_465, k141_77_flag_1_multi_352_9859_len_598219_472